Glycerophospholipid metabolism in an organism or community that the file does not name
Subsystem of iIS312_Trypomastigote_20260219_7027 (ranaabarghout/kinGEMs), a genome-scale metabolic model of an organism or community that the file does not name. It holds 22 reactions and 19 genes.
The model file names no subsystems; reactions are grouped by the subsystem or pathway that their identifiers have in BiGG, VMH, KEGG or MetaCyc, so a group may be only a fragment of its pathway.

reaction | equation | compartment | EC | gene rule | PMID
DAGKm_LM: Diacylglycerol kinase (L. major) | 0.01 1 2 Diacylglycerol L major + ATP C10H12N5O13P3 -> ADP C10H12N5O10P2 + H+ + 0.01 Phosphatidate | mitochondria | - | TCDM_03858 or TCDM_06500 | -
PHCYTm_LM: Phosphatidate cytidylyltransferase (L. major) | CTP + H+ + 0.01 Phosphatidate -> 0.01 CDP diacylglycerol L major + Diphosphate | mitochondria | - | TCDM_05799 or TCDM_11087 | -
CDGPTm_LM: CDPdiacylglycerol:sn-glycerol-3-phosphate 3-phosphatidyltransferase | 0.01 CDP diacylglycerol L major + Glycerol 3-phosphate -> CMP + H+ + 0.01 Phosphatidylglycerophosphate L major | mitochondria | - | TCDM_07999 | -
PGPPAm_LM: Phosphatidylglycerol phosphate phosphatase A (L. major), mitochondrial | H2O + 0.01 Phosphatidylglycerophosphate L major -> 0.01 Phosphatidylglycerol L major + Phosphate | mitochondria | - | - | -
CLPNSm_LM: Cardiolipin synthase (L. major), mitochondrial | 0.01 CDP diacylglycerol L major + 0.01 Phosphatidylglycerol L major -> 0.01 Cardiolipin L major + CMP + H+ | mitochondria | - | TCDM_04741 | - Closed in the default model.
ETAPCTm: Ethanolamine-phosphate cytidylyltransferase | CTP + Ethanolamine phosphate + H+ -> CDPethanolamine + Diphosphate | mitochondria | - | TCDM_04398 | -
ETHAPTm_LM: Ethanolaminephosphotransferase (L. major) | 0.01 1 2 Diacylglycerol L major + CDPethanolamine -> CMP + H+ + 0.01 Phosphatidylethanolamine | mitochondria | - | TCDM_03477 | -
GPAMm_LM: Glycerol-3-phosphate acyltransferase (L. major) | 0.08 Alpha Linoyl CoA n C1839 12 15CoA + 0.08 Gamma Linoyl CoA n C1836 9 12CoA + Glycerol 3-phosphate + 0.29 Linoleoyl CoA n C1829 12CoA + 0.33 Oleoyl CoA n C1819CoA + 0.09 Palmitoyl-CoA (n-C16:0CoA) + 0.1 Stearyl CoA n C180CoA + 0.03 Tetradecanoyl-CoA (n-C14:0CoA) -> 0.01 1 Acyl sn glycerol 3 phosphate L major + CoA | mitochondria | - | TCDM_09951 | -
AGPATim_LM: 1-acylglycerol-3-phosphate O-acyltransferase (L. major) | 0.01 1 Acyl sn glycerol 3 phosphate L major + 0.08 Alpha Linoyl CoA n C1839 12 15CoA + 0.08 Gamma Linoyl CoA n C1836 9 12CoA + 0.29 Linoleoyl CoA n C1829 12CoA + 0.33 Oleoyl CoA n C1819CoA + 0.09 Palmitoyl-CoA (n-C16:0CoA) + 0.1 Stearyl CoA n C180CoA + 0.03 Tetradecanoyl-CoA (n-C14:0CoA) -> CoA + 0.01 Phosphatidate | mitochondria | - | TCDM_10920 | - Closed in the default model.
GPAM_LM: Glycerol-3-phosphate acyltransferase (L. major) | 0.08 Alpha Linoyl CoA n C1839 12 15CoA + 0.08 Gamma Linoyl CoA n C1836 9 12CoA + Glycerol 3-phosphate + 0.29 Linoleoyl CoA n C1829 12CoA + 0.33 Oleoyl CoA n C1819CoA + 0.09 Palmitoyl-CoA (n-C16:0CoA) + 0.1 Stearyl CoA n C180CoA + 0.03 Tetradecanoyl-CoA (n-C14:0CoA) -> 0.01 1 Acyl sn glycerol 3 phosphate L major + CoA | cytosol | - | TCDM_09951 | -
AGPATi_LM: 1-acylglycerol-3-phosphate O-acyltransferase (L. major) | 0.01 1 Acyl sn glycerol 3 phosphate L major + 0.08 Alpha Linoyl CoA n C1839 12 15CoA + 0.08 Gamma Linoyl CoA n C1836 9 12CoA + 0.29 Linoleoyl CoA n C1829 12CoA + 0.33 Oleoyl CoA n C1819CoA + 0.09 Palmitoyl-CoA (n-C16:0CoA) + 0.1 Stearyl CoA n C180CoA + 0.03 Tetradecanoyl-CoA (n-C14:0CoA) -> CoA + 0.01 Phosphatidate | cytosol | - | TCDM_10920 | - Closed in the default model.
PHCYT_LM: Phosphatidate cytidylyltransferase (L. major) | CTP + H+ + 0.01 Phosphatidate -> 0.01 CDP diacylglycerol L major + Diphosphate | cytosol | - | TCDM_05799 or TCDM_11087 | -
ETHAMK: Ethanolamine kinase | ATP C10H12N5O13P3 + Ethanolamine -> ADP C10H12N5O10P2 + Ethanolamine phosphate + H+ | cytosol | - | TCDM_08425 | - Closed in the default model.
ETAPCT: Ethanolamine-phosphate cytidylyltransferase | CTP + Ethanolamine phosphate + H+ -> CDPethanolamine + Diphosphate | cytosol | - | TCDM_04398 | -
ETHAPT_LM: Ethanolaminephosphotransferase (L. major) | 0.01 1 2 Diacylglycerol L major + CDPethanolamine -> CMP + H+ + 0.01 Phosphatidylethanolamine | cytosol | - | TCDM_03477 | -
PSDm_LM: Phosphatidylserine decarboxylase (L. major) | H+ + 0.01 Phosphatidylserine L major -> CO2 + 0.01 Phosphatidylethanolamine | mitochondria | - | TCDM_00004 or TCDM_00016 | -
DHAPAx_LM: Acyl-CoA:glycerone-phosphate O-acyltransferase | 0.08 Alpha Linoyl CoA n C1839 12 15CoA + Dihydroxyacetone phosphate + 0.08 Gamma Linoyl CoA n C1836 9 12CoA + 0.29 Linoleoyl CoA n C1829 12CoA + 0.33 Oleoyl CoA n C1819CoA + 0.09 Palmitoyl-CoA (n-C16:0CoA) + 0.1 Stearyl CoA n C180CoA + 0.03 Tetradecanoyl-CoA (n-C14:0CoA) -> 0.01 Glycerone phosphate L major + CoA | peroxisome/glyoxysome | - | TCDM_03538 | - Closed in the default model.
CHOLK: Choline kinase | ATP C10H12N5O13P3 + Choline -> ADP C10H12N5O10P2 + Choline phosphate + H+ | cytosol | 2.7.1.32 | TCDM_04514 | -
DAGAT_LM: Phospholipid:1,2-diacyl-sn-glycerol O-acyltransferase | 0.01 1 2 Diacylglycerol L major + 0.08 Alpha Linoyl CoA n C1839 12 15CoA + 0.08 Gamma Linoyl CoA n C1836 9 12CoA + 0.29 Linoleoyl CoA n C1829 12CoA + 0.33 Oleoyl CoA n C1819CoA + 0.09 Palmitoyl-CoA (n-C16:0CoA) + 0.1 Stearyl CoA n C180CoA + 0.03 Tetradecanoyl-CoA (n-C14:0CoA) -> CoA + 0.01 Triglyceride L major | cytosol | - | TCDM_05768 | - Closed in the default model.
LPS_LM: Lipase | H2O + 0.01 Triglyceride L major -> 0.01 1 2 Diacylglycerol L major + 0.08 Alpha linolenic acid 183 + 0.08 Gamma linolenic acid 183 + H+ + 0.09 Hexadecanoate (n-C16:0) + 0.1 Octadecanoate (n-C18:0) + 0.33 Octadecenoate (n-C18:1) + 0.29 Octadecadienoate n C182 + 0.03 Tetradecanoate (n-C14:0) | cytosol | - | TCDM_04300 or TCDM_10538 | -
LPS2_LM: Lipase | 0.01 1 2 Diacylglycerol L major + H2O -> 0.08 Alpha linolenic acid 183 + 0.08 Gamma linolenic acid 183 + H+ + 0.09 Hexadecanoate (n-C16:0) + 0.01 Monoacylglycerol L major + 0.1 Octadecanoate (n-C18:0) + 0.33 Octadecenoate (n-C18:1) + 0.29 Octadecadienoate n C182 + 0.03 Tetradecanoate (n-C14:0) | cytosol | - | TCDM_04300 or TCDM_10538 | -
MGLYCL_LM: Glycerol-ester acylhydrolase (monoacylglycerol lipase) | H2O + 0.01 Monoacylglycerol L major -> 0.08 Alpha linolenic acid 183 + 0.08 Gamma linolenic acid 183 + Glycerol + H+ + 0.09 Hexadecanoate (n-C16:0) + 0.1 Octadecanoate (n-C18:0) + 0.33 Octadecenoate (n-C18:1) + 0.29 Octadecadienoate n C182 + 0.03 Tetradecanoate (n-C14:0) | cytosol | - | TCDM_04835 | - Closed in the default model.

Genes: TCDM_05768, TCDM_04835, TCDM_04300, TCDM_10538, TCDM_03858, TCDM_06500, TCDM_04398, TCDM_09951, TCDM_08425, TCDM_00004, TCDM_00016, TCDM_10920, TCDM_03538, TCDM_05799, TCDM_11087, TCDM_04514, TCDM_07999, TCDM_03477, TCDM_04741